L-histidine biosynthesis in an organism or community that the file does not name
Subsystem of miBC2022_Adlercreutzia_agrestimuris_DSM109821-draft (thh32/MiMiC2), a genome-scale metabolic model of an organism or community that the file does not name. It holds 9 reactions and 7 genes.

reaction | equation | compartment | EC | gene rule | PMID
rxn00493_c0: L-Phenylalanine:2-oxoglutarate aminotransferase | 2-Oxoglutarate + L-Phenylalanine <=> L-Glutamate + Phenylpyruvate | cytosol | 2.6.1.1, 2.6.1.57, 2.6.1.27 | NODE_1_length_816679_cov_539.332728_268530_267397 or NODE_2_length_567955_cov_523.335866_413562_414596 or NODE_4_length_266613_cov_517.360375_189009_187780 | -
rxn00527_c0: L-Tyrosine:2-oxoglutarate aminotransferase | 2-Oxoglutarate + L-Tyrosine <=> L-Glutamate + p-hydroxyphenylpyruvate | cytosol | 2.6.1.1 | NODE_1_length_816679_cov_539.332728_268530_267397 or NODE_2_length_567955_cov_523.335866_413562_414596 | -
rxn02320_c0: 5-Amino-2-oxopentanoate:2-oxoglutarate aminotransferase | 2-Oxoglutarate + L-histidinol-phosphate <=> L-Glutamate + imidazole acetol-phosphate | cytosol | 2.6.1.9 | NODE_2_length_567955_cov_523.335866_413562_414596 | -
rxn03135_c0: Imidazole-glycerol-3-phosphate synthase | 2 H+ + L-Glutamate + D-erythro-imidazol-glycerol-phosphate + AICAR <=> L-Glutamine + phosphoribulosylformimino-AICAR-phosphate | cytosol | 4.3.2.10 | NODE_2_length_567955_cov_523.335866_416775_417536 | -
rxn03175_c0: N-(5'-Phospho-D-ribosylformimino)-5-amino-1- (5''-phospho-D-ribosyl)-4-imidazolecarboxamide ketol-isomerase | H+ + phosphoribosylformiminoaicar-phosphate <=> phosphoribulosylformimino-AICAR-phosphate | cytosol | 5.3.1.16 | NODE_2_length_567955_cov_523.335866_415985_416692 | -
rxn00859_c0: L-Histidinol:NAD+ oxidoreductase | H2O + 2 NAD + L-Histidinol => 3 H+ + 2 NADH + L-Histidine | cytosol | 1.1.1.23 | NODE_2_length_567955_cov_523.335866_412270_413448 | -
rxn02159_c0: L-Histidinol:NAD+ oxidoreductase | NAD + L-Histidinol <=> H+ + NADH + L-Histidinal | cytosol | 1.1.1.23 | NODE_2_length_567955_cov_523.335866_412270_413448 | -
rxn00863_c0: L-Histidinal:NAD+ oxidoreductase | H2O + NAD + L-Histidinal => 2 H+ + NADH + L-Histidine | cytosol | 1.1.1.23 | NODE_2_length_567955_cov_523.335866_412270_413448 | -
rxn02473_c0: D-erythro-1-(Imidazol-4-yl)glycerol 3-phosphate hydro-lyase | D-erythro-imidazol-glycerol-phosphate => H2O + imidazole acetol-phosphate | cytosol | 4.2.1.19 | NODE_2_length_567955_cov_523.335866_414691_415275 | -